wax esters biosynthesis II in an organism or community that the file does not name
Subsystem of GCA_036503815.1 (dienerlab/2026_strain_course), a genome-scale metabolic model of an organism or community that the file does not name. It holds 33 reactions and 3 genes.

- ATP + CoA + Butyrate -> PPi + H+ + AMP + Butyryl-CoA in the cytosol. Butanoate:CoA ligase (AMP-forming) (EC 6.2.1.2, 6.2.1.3), encoded by AP027764_1_2073 or AP027764_1_2174 or AP027764_1_3781.
- ATP + CoA + Palmitate -> PPi + H+ + AMP + Palmitoyl-CoA in the cytosol. Palmitate:CoA ligase (AMP-forming) (EC 6.2.1.2, 6.2.1.3), encoded by AP027764_1_2073 or AP027764_1_2174 or AP027764_1_3781.
- ATP + CoA + fa1 -> PPi + AMP + fa1coa in the cytosol. FACOAL140(ISO) (EC 6.2.1.2, 6.2.1.3), encoded by AP027764_1_2073 or AP027764_1_2174 or AP027764_1_3781.
- ATP + CoA + fa4 -> PPi + AMP + fa4coa in the cytosol. FACOAL150(anteiso) (EC 6.2.1.2, 6.2.1.3), encoded by AP027764_1_2073 or AP027764_1_2174 or AP027764_1_3781.
- ATP + CoA + fa3 -> PPi + AMP + fa3coa in the cytosol. FACOAL150(ISO) (EC 6.2.1.2, 6.2.1.3), encoded by AP027764_1_2073 or AP027764_1_2174 or AP027764_1_3781.
- ATP + CoA + fa6 -> PPi + AMP + fa6coa in the cytosol. FACOAL160(ISO) (EC 6.2.1.2, 6.2.1.3), encoded by AP027764_1_2073 or AP027764_1_2174 or AP027764_1_3781.
- ATP + CoA + fa12 -> PPi + AMP + fa12coa in the cytosol. FACOAL170(anteiso) (EC 6.2.1.2, 6.2.1.3), encoded by AP027764_1_2073 or AP027764_1_2174 or AP027764_1_3781.
- ATP + CoA + fa11 -> PPi + AMP + fa11coa in the cytosol. FACOAL170(ISO) (EC 6.2.1.2, 6.2.1.3), encoded by AP027764_1_2073 or AP027764_1_2174 or AP027764_1_3781.
- ATP + CoA + Myristic acid -> PPi + H+ + AMP + Myristoyl-CoA in the cytosol. acyl-coenzyme A ligase (EC 6.2.1.2, 6.2.1.3), encoded by AP027764_1_2073 or AP027764_1_2174 or AP027764_1_3781.
- ATP [cytosol] + CoA [cytosol] + H+ [extracellular space] + Decanoate [extracellular space] -> PPi [cytosol] + 2 H+ [cytosol] + AMP [cytosol] + Decanoyl-CoA [cytosol]. fatty-acid-CoA ligase (decanoate transport via vectoral Co-A coupling) (EC 6.2.1.2, 6.2.1.3), encoded by AP027764_1_2073 or AP027764_1_2174 or AP027764_1_3781.
- ATP [cytosol] + CoA [cytosol] + H+ [extracellular space] + ddca [extracellular space] -> PPi [cytosol] + 2 H+ [cytosol] + AMP [cytosol] + Lauroyl-CoA [cytosol]. fatty-acid-CoA ligase (dodecanoate transport via vectoral Co-A coupling) (EC 6.2.1.2, 6.2.1.3), encoded by AP027764_1_2073 or AP027764_1_2174 or AP027764_1_3781.
- ATP [cytosol] + CoA [cytosol] + H+ [extracellular space] + Myristic acid [extracellular space] -> PPi [cytosol] + 2 H+ [cytosol] + AMP [cytosol] + Myristoyl-CoA [cytosol]. fatty-acid-CoA ligase (tetradecanoate transport via vectoral Co-A coupling) (EC 6.2.1.2, 6.2.1.3), encoded by AP027764_1_2073 or AP027764_1_2174 or AP027764_1_3781.
- ATP [cytosol] + CoA [cytosol] + H+ [extracellular space] + tetradecenoate [extracellular space] -> PPi [cytosol] + H+ [cytosol] + AMP [cytosol] + Tetradecenoyl-CoA [cytosol]. fatty-acid-CoA ligase (tetradecenoate transport via vectoral Co-A coupling) (EC 6.2.1.2, 6.2.1.3), encoded by AP027764_1_2073 or AP027764_1_2174 or AP027764_1_3781.
- ATP [cytosol] + CoA [cytosol] + H+ [extracellular space] + Palmitate [extracellular space] -> PPi [cytosol] + 2 H+ [cytosol] + AMP [cytosol] + Palmitoyl-CoA [cytosol]. fatty-acid-CoA ligase (hexadecanoate transport via vectoral Co-A coupling) (EC 6.2.1.2, 6.2.1.3), encoded by AP027764_1_2073 or AP027764_1_2174 or AP027764_1_3781.
- ATP [cytosol] + CoA [cytosol] + H+ [extracellular space] + hexadecenoate [extracellular space] -> PPi [cytosol] + H+ [cytosol] + AMP [cytosol] + Hexadecenoyl-CoA [cytosol]. fatty-acid-CoA ligase (hexadecenoate transport via vectoral Co-A coupling) (EC 6.2.1.2, 6.2.1.3), encoded by AP027764_1_2073 or AP027764_1_2174 or AP027764_1_3781.
- ATP [cytosol] + CoA [cytosol] + H+ [extracellular space] + ocdca [extracellular space] -> PPi [cytosol] + 2 H+ [cytosol] + AMP [cytosol] + strcoa [cytosol]. fatty-acid-CoA ligase (octadecanoate transport via vectoral Co-A coupling) (EC 6.2.1.2, 6.2.1.3), encoded by AP027764_1_2073 or AP027764_1_2174 or AP027764_1_3781.
- ATP [cytosol] + CoA [cytosol] + H+ [extracellular space] + octadecenoate [extracellular space] -> PPi [cytosol] + H+ [cytosol] + AMP [cytosol] + Octadecenoyl-CoA [cytosol]. fatty-acid-CoA ligase (octadecenoate transport via vectoral Co-A coupling) (EC 6.2.1.2, 6.2.1.3), encoded by AP027764_1_2073 or AP027764_1_2174 or AP027764_1_3781.
- ATP [cytosol] + CoA [cytosol] + H+ [extracellular space] + Hexanoate [extracellular space] -> PPi [cytosol] + 2 H+ [cytosol] + AMP [cytosol] + Hexanoyl-CoA [cytosol]. fatty-acid-CoA ligase (hexanoate transport via vectoral Co-A coupling) (EC 6.2.1.2, 6.2.1.3), encoded by AP027764_1_2073 or AP027764_1_2174 or AP027764_1_3781.
- ATP [cytosol] + CoA [cytosol] + H+ [extracellular space] + octanoate [extracellular space] -> PPi [cytosol] + 2 H+ [cytosol] + AMP [cytosol] + Octanoyl-CoA [cytosol]. fatty-acid-CoA ligase (octanoate transport via vectoral Co-A coupling) (EC 6.2.1.2, 6.2.1.3), encoded by AP027764_1_2073 or AP027764_1_2174 or AP027764_1_3781.
- ATP + CoA + octanoate -> PPi + H+ + AMP + Octanoyl-CoA in the cytosol. octanoyl-CoA ligase (EC 6.2.1.2, 6.2.1.3), encoded by AP027764_1_2073 or AP027764_1_2174 or AP027764_1_3781.
- ATP + CoA + octadecynoate -> PPi + AMP + Octadecynoyl-CoA in the cytosol. fatty-acid--CoA ligase (octadecynoate) (EC 6.2.1.2, 6.2.1.3), encoded by AP027764_1_2073 or AP027764_1_2174 or AP027764_1_3781.
- ATP + CoA + ocdca -> PPi + H+ + AMP + strcoa in the cytosol. acyl-coenzyme A ligase (EC 6.2.1.2, 6.2.1.3), encoded by AP027764_1_2073 or AP027764_1_2174 or AP027764_1_3781.
- ATP + CoA + ddca -> PPi + H+ + AMP + Lauroyl-CoA in the cytosol. acyl-coenzyme A ligase (EC 6.2.1.2, 6.2.1.3), encoded by AP027764_1_2073 or AP027764_1_2174 or AP027764_1_3781.
- ATP + CoA + Decanoate -> PPi + H+ + AMP + Decanoyl-CoA in the cytosol. fatty-acid--CoA ligase (decanoate), peroxisomal (EC 6.2.1.2, 6.2.1.3), encoded by AP027764_1_2073 or AP027764_1_2174 or AP027764_1_3781.
- ATP + CoA + Fatty acid (Iso-C16:1) <-> PPi + H+ + AMP + Iso-C16:1 CoA in the cytosol. fatty-acid--CoA ligase (Iso-C16:1) (EC 6.2.1.2, 6.2.1.3), encoded by AP027764_1_2073 or AP027764_1_2174 or AP027764_1_3781.
- ATP + CoA + Fatty acid (Anteiso-C17:1) <-> PPi + H+ + AMP + Anteiso-C17:1 CoA in the cytosol. fatty-acid--CoA ligase (anteiso-C17:1) (EC 6.2.1.2, 6.2.1.3), encoded by AP027764_1_2073 or AP027764_1_2174 or AP027764_1_3781.
- ATP + CoA + Fatty acid (Iso-C17:1) <-> PPi + H+ + AMP + Iso-C17:1 CoA in the cytosol. fatty-acid--CoA ligase (Iso-C17:1) (EC 6.2.1.2, 6.2.1.3), encoded by AP027764_1_2073 or AP027764_1_2174 or AP027764_1_3781.
- ATP + CoA + fa1 -> PPi + AMP + Iso-C14:0 CoA in the cytosol. fatty-acid--CoA ligase (Iso-C14:0) (EC 6.2.1.2, 6.2.1.3), encoded by AP027764_1_2073 or AP027764_1_2174 or AP027764_1_3781.
- ATP + CoA + fa4 -> PPi + AMP + Anteiso-C15:0 CoA in the cytosol. fatty-acid--CoA ligase (anteiso-C15:0) (EC 6.2.1.2, 6.2.1.3), encoded by AP027764_1_2073 or AP027764_1_2174 or AP027764_1_3781.
- ATP + CoA + fa3 -> PPi + AMP + Iso-C15:0 CoA in the cytosol. fatty-acid--CoA ligase (Iso-C15:0) (EC 6.2.1.2, 6.2.1.3), encoded by AP027764_1_2073 or AP027764_1_2174 or AP027764_1_3781.
- ATP + CoA + fa6 -> PPi + AMP + Iso-C16:0 CoA in the cytosol. fatty-acid--CoA ligase (Iso-C16:0) (EC 6.2.1.2, 6.2.1.3), encoded by AP027764_1_2073 or AP027764_1_2174 or AP027764_1_3781.
- ATP + CoA + fa11 -> PPi + AMP + Iso-C17:0 CoA in the cytosol. fatty-acid--CoA ligase (Iso-C17:0) (EC 6.2.1.2, 6.2.1.3), encoded by AP027764_1_2073 or AP027764_1_2174 or AP027764_1_3781.
- ATP + CoA + Oleate -> PPi + H+ + AMP + cis-octadec-9-enoyl-coa in the cytosol. acyl coa transferase (c18:1(c9)) (EC 6.2.1.2, 6.2.1.3), encoded by AP027764_1_2073 or AP027764_1_2174 or AP027764_1_3781.

Genes: AP027764_1_2073, AP027764_1_2174, AP027764_1_3781